Gut microbiome atlas model msp_0564: Ubiquinone and other terpenoid-quinone biosynthesis
Organism: [Fusobacterium] sp. CAG:439 (metagenomic species pangenome msp_0564)
5 reactions.
The model file names no subsystems; reactions are grouped by the subsystem or pathway that their identifiers have in BiGG, VMH, KEGG or MetaCyc, so a group may be only a fragment of its pathway.

- S-Adenosyl-L-methionine + 2-Octaprenyl-6-methoxy-1,4-benzoquinone -> S-Adenosyl-homocysteine + H+ + 2-Octaprenyl-3-methyl-6-methoxy-1,4-benzoquinone in the cytosol. rxn03397 (EC 2.1.1.-), no gene assigned.
- 1-4-Dihydroxy-2-naphthoate + Phytyl diphosphate -> CO2 + PPi + H+ + Demethylphylloquinone in the cytosol. rxn04673 (EC 2.5.1.-), no gene assigned.
- S-Adenosyl-L-methionine + Demethylphylloquinone -> S-Adenosyl-homocysteine + H+ + Vitamin K1 in the cytosol. rxn04674 (EC 2.1.1.-), no gene assigned.
- S-Adenosyl-L-methionine + H+ + 2dmmq7 -> S-Adenosyl-homocysteine + mql7 in the cytosol. s-adenosylmethione:2-demethylmenaquinol methyltransferase (EC 2.1.1.-), no gene assigned.
- 2-Succinyl-5-enolpyruvyl-6-hydroxy-3-cyclohexene-1-carboxylate -> Pyruvate + SHCHC in the cytosol. 2-succinyl-6-hydroxy-2,4-cyclohexadiene-1-carboxylate synthase (EC 4.2.99.20), no gene assigned.